RXN0569 (YiannisVasilas/Project): Alternate Carbon Metabolism
Organism: an organism or community that the file does not name
47 reactions and 111 genes.
The model file names no subsystems; reactions are grouped by the subsystem or pathway that their identifiers have in BiGG, VMH, KEGG or MetaCyc, so a group may be only a fragment of its pathway.

1. N-acetylglucosamine 6-phosphate deacetylase (AGDC), EC 3.5.1.25
   N-Acetyl-D-glucosamine6-phosphate + H2O <=> Acetate + D-Glucosamine6-phosphate  (cytosol)
   Genes: 107_45

2. aldehyde dehydrogenase (ALDD2x), EC 1.2.1.3, 1.2.1.5
   Acetaldehyde + H2O + NAD <=> Acetate + 2 H + NADH  (cytosol)
   Genes: 107_40

3. Acetoacetyl-CoA:acetate CoA-transferase (ACACCT), EC 2.8.3.8, 2.8.3.9
   Acetoacetyl-CoA + Acetate <=> Acetoacetate + Acetyl-CoA  (cytosol)
   Genes: 110_72 or 110_71

4. 1-phosphofructokinase (FRUK), EC 2.7.1.56
   ATP + D-Fructose1-phosphate => ADP + D-Fructose1,6-bisphosphate + H  (cytosol)
   Genes: 129_12 or 83_15 or 133_59

5. UDP-galactose 4-epimerase (UDPG4E), EC 5.1.3.2
   UDP-glucose <=> UDP-D-galactose  (cytosol)
   Genes: 101_5 or 113_140 or 45_33 or 111_156 or 113_131 or 113_71 or 6_9 or 6_10 or 126_12 or 71_27 or 69_29 or 71_26 or 73_44

6. isocitrate/isopropylmalate dehydrogenase / tartrate dehydrogenase (MALDDH), EC 1.1.1.83
   (R)-Malate + NAD => CO2 + NADH + Pyruvate  (cytosol)
   Genes: 116_4 or 120_12 or 127_59 or 120_13 or 150_12 or 127_52

7. 5-Dehydro-4-deoxy-D-glucarate tartronate-semialdehyde-lyase (GLCRAL), EC 4.1.2.20
   5-Dehydro-4-deoxy-D-glucarate <=> 2-Hydroxy-3-oxopropanoate + Pyruvate  (cytosol)
   Genes: 65_56

8. putative hydroxypyruvate reductase/glycerate kinase (HPYRRx), EC 1.1.1.26, 1.1.1.29, 1.1.1.81
   D-Glycerate + NAD <=> H + Hydroxypyruvate + NADH  (cytosol)
   Genes: 144_9 or 120_37 or 133_35 or 109_100 or 107_100 or 65_1 or 132_21 or 71_43 or 109_95

9. fumarase (TARTD), EC 4.2.1.32
   (R,R)-Tartaricacid => H2O + Oxaloacetate  (cytosol)
   Genes: 112_8 or 112_7

10. glucuronate isomerase (GUI1), EC 5.3.1.12
   D-Glucuronate <=> D-Fructuronate  (cytosol)
   Genes: 87_33 or 126_52

11. D-mannonate oxidoreductase (MANAO), EC 1.1.1.57
   D-Mannonate + NAD <=> D-Fructuronate + H + NADH  (cytosol)
   Genes: 74_15 or 131_71 or 87_26

12. altronate hydrolase (ALTRH), EC 4.2.1.7
   D-Altronate => 2-Dehydro-3-deoxy-D-gluconate + H2O  (cytosol)
   Genes: 21_1 or 110_104 or 128_93 or 128_94

13. 2-keto-3-deoxygluconate kinase (DDGLK), EC 2.7.1.178, 2.7.1.45
   2-Dehydro-3-deoxy-D-gluconate + ATP <=> 2-Dehydro-3-deoxy-6-phospho-D-gluconate + ADP + H  (cytosol)
   Genes: 87_35

14. mannonate dehydratase (MNNH), EC 4.2.1.8
   D-Mannonate => 2-Dehydro-3-deoxy-D-gluconate + H2O  (cytosol)
   Genes: 113_62 or 113_10 or 67_30 or 113_61

15. xylose isomerase (XYLI1), EC 5.3.1.5
   D-Xylose <=> D-Xylulose  (cytosol)
   Genes: 114_72

16. xylulose kinase (XYLK), EC 2.7.1.17
   ATP + D-Xylulose <=> ADP + H + D-Xylulose5-phosphate  (cytosol)
   Genes: 109_36 or 126_1 or 114_73

17. carbohydrate kinase ribokinase family protein (DRBK), EC 2.7.1.15
   ATP + Deoxyribose <=> 2-Deoxy-D-ribose5-phosphate + ADP + H  (cytosol)
   Genes: 124_6

18. deoxyribose phosphate aldolase (DRPA), EC 4.1.2.4
   2-Deoxy-D-ribose5-phosphate <=> Acetaldehyde + D-Glyceraldehyde3-phosphate  (cytosol)
   Genes: 83_14

19. phosphopentomutase (PPM2), EC 5.4.2.7
   2-Deoxy-D-ribose1-phosphate <=> 2-Deoxy-D-ribose5-phosphate  (cytosol)
   Genes: 110_21 or 7_7

20. phosphopentomutase (PPM), EC 5.4.2, 5.4.2.2, 5.4.2.7
   alpha-D-Ribose1-phosphate <=> D-Ribose5-phosphate  (cytosol)
   Genes: 110_21 or 7_7

21. D-isomer specific 2-hydroxyacid dehydrogenase (2DGLCNRy), EC 1.1.1.215
   D-Gluconicacid + NADP <=> 2-Keto-D-gluconicacid + H + NADPH  (cytosol)
   Genes: 120_37 or 133_35 or 107_100 or 71_43 or 109_95

22. methylmalonyl-CoA epimerase/ethylmalonyl-CoA epimerase (MME), EC 5.1.99.1
   (R)-Methylmalonyl-CoA <=> (2S)-Methylmalonyl-CoA  (cytosol)
   Genes: 127_10

23. methylmalonyl-CoA mutase/ethylmalonyl-CoA mutase (MMM)
   (R)-Methylmalonyl-CoA <=> Succinyl-CoA  (cytosol)
   Genes: 113_97 or 79_19 or 68_20

24. phosphotransacetylase (PTA2), EC 2.3.1.222, 2.3.1.8
   Orthophosphate + Propanoyl-CoA <=> CoA + Propanoylphosphate  (cytosol)
   Genes: 69_9 or 107_3 or 7_4 or 126_40

25. nucleoside hydrolase (ADNUC), EC 3.2.2.1, 3.2.2.7, 3.2.2.8
   Adenosine + H2O <=> Adenine + D-Ribose  (cytosol)

26. carbohydrate kinase ribokinase family protein (RBK), EC 2.7.1.15
   ATP + D-Ribose => ADP + H + D-Ribose5-phosphate  (cytosol)
   Genes: 124_6

27. Cytidine hydrolase (CYTDH), EC 3.2.2.3, 3.2.2.8
   Cytidine + H2O <=> Cytosine + D-Ribose  (cytosol)
   Genes: 16_24

28. Uridine ribohydrolase (URIH), EC 3.2.2.3
   H2O + Uridine <=> D-Ribose + Uracil  (cytosol)
   Genes: 16_24

29. Sucrose hydrolyzing enzyme (SUCR), EC 2.4.1.10, 2.4.1.4, 2.4.1.9
   H2O + Sucrose <=> D-Fructose + D-Glucose  (cytosol)
   Genes: 118_28 or 127_138 or 107_119

30. putative fructokinase (HEX7), EC 2.7.1.1, 2.7.1.4
   ATP + D-Fructose => ADP + D-Fructose6-phosphate + H  (cytosol)
   Genes: 129_35 or 103_5 or 110_6

31. OtsA trehalose-6-phosphate synthase (TRE6PS), EC 2.4.1.15
   D-Glucose6-phosphate + UDP-glucose <=> H + alpha,alpha'-Trehalose6-phosphate + UDP  (cytosol)
   Genes: 68_6 or 68_7

32. putative trehalose-6-phosphate phosphatase (TRE6PP), EC 3.1.3.12
   H2O + alpha,alpha'-Trehalose6-phosphate => Orthophosphate + alpha,alpha-Trehalose  (cytosol)
   Genes: 68_6 or 68_7

33. putative trehalose synthase (MTI), EC 5.4.99.16
   Maltose <=> alpha,alpha-Trehalose  (cytosol)
   Genes: 118_25 or 118_28 or 127_138 or 107_119

34. aldehyde dehydrogenase (LCADi), EC 1.2.1.22
   H2O + (S)-Lactaldehyde + NAD <=> 2 H + (S)-Lactate + NADH  (cytosol)
   Genes: 69_15 or 116_5 or 42_13 or 40_33 or 109_10 or 85_13 or 83_13 or 133_82 or 133_40 or 107_40 or 79_33

35. sugar phosphate isomerase (A5PISO), EC 5.3.1.13
   D-Arabinose5-phosphate <=> D-Ribulose5-phosphate  (cytosol)
   Genes: 114_48

36. Gamma-glutamyl-gamma-aminobutyric acid hydrolase (GGGABAH), EC 3.5.1.94
   gamma-Glutamyl-gamma-aminobutyrate + H2O => 4-Aminobutanoate + L-Glutamate  (cytosol)
   Genes: 66_22

37. L-glutamine synthetase (GGPTRCS), EC 6.3.1.11
   ATP + L-Glutamate + Putrescine <=> ADP + gamma-L-Glutamylputrescine + H + Orthophosphate  (cytosol)
   Genes: 70_5 or 132_53 or 133_41 or 132_51

38. hypothetical protein/gamma-glutamylputrescine oxidase (GGPTRCO)
   gamma-L-Glutamylputrescine + H2O + Oxygen => gamma-Glutamyl-gamma-aminobutyraldehyde + H2O2 + NH3  (cytosol)

39. (S,S)-tartrate hydro-lyase (oxaloacetate-forming) (DTARTD), EC 4.2.1.81
   (S,S)-Tartaric acid => H2O + Oxaloacetate  (cytosol)
   Genes: 120_17

40. D-Altronate:NAD+ 3-oxidoreductase (TAGURr), EC 1.1.1.58
   D-Altronate + NAD <=> H + NADH + D-Tagaturonate  (cytosol)
   Genes: 74_15 or 87_26

41. D-Galacturonate aldose-ketose-isomerase (GUI2), EC 5.3.1.12
   D-Galacturonate <=> D-Tagaturonate  (cytosol)
   Genes: 87_33 or 126_52

42. D-Gluconate:NAD+ 5-oxidoreductase (5DGLCNR), EC 1.1.1, 1.1.1.69
   D-Gluconicacid + NADP <=> 5-Dehydro-D-gluconate + H + NADPH  (cytosol)
   Genes: 133_81 or 69_61 or 113_79 or 136_14 or 87_27 or 113_60 or 133_74

43. Glycerol-2-phosphate phosphohydrolase (G2PPpp), EC 3.1.3.19
   Glycerol 2-phosphate + H2O => Glycerol + H + Orthophosphate  (cytosol)

44. glycerol kinase (GLYK), EC 2.7.1.30
   ATP + Glycerol <=> ADP + sn-Glycerol3-phosphate + H  (cytosol)
   Genes: 109_36 or 133_15 or 83_45 or 111_62

45. glycerol-3-phosphate dehydrogenase (G3PD2), EC 1.1.1.94
   FAD + sn-Glycerol3-phosphate <=> Glyceronephosphate + FADH2  (cytosol)
   Genes: 115_2 or 115_24 or 111_55 or 42_18 or 68_21

46. 2-Deoxy-D-glucose 6-phosphate phosphohydrolase (2DOXG6PP), EC 3.1.3.68
   2-Deoxy-D-glucose 6-phosphate + H2O => 2-Deoxy-D-glucose + Orthophosphate  (cytosol)

47. D-galactarate hydro-lyase (GALCTD), EC 4.2.1.42
   D-Galactarate => 5-Dehydro-4-deoxy-D-glucarate + H2O  (cytosol)
   Genes: 7_22

Genes: 107_40, 107_45, 129_35, 103_5, 110_6, 129_12, 83_15, 133_59, 101_5, 113_140, 45_33, 111_156, 113_131, 113_71, 6_9, 6_10, 126_12, 71_27, 69_29, 71_26, 73_44, 109_36, 133_15, 83_45, 111_62, 115_2, 115_24, 111_55, 42_18, 68_21, 116_4, 120_12, 127_59, 120_13, 150_12, 127_52, 144_9, 120_37, 133_35, 109_100, 107_100, 65_1, 132_21, 71_43, 109_95, 112_8, 112_7, 87_35, 87_33, 126_52, 21_1, 110_104, 128_93, 128_94, 113_62, 113_10, 67_30, 113_61, 74_15, 131_71, 87_26, 126_1, 114_73, 114_72, 83_14, 124_6, 110_21, 7_7, 127_10, 113_97, 79_19, 68_20, 69_9, 107_3, 7_4, 126_40, 118_28, 127_138, 107_119, 68_6, 68_7, 118_25, 69_15, 116_5, 42_13, 40_33, 109_10, 85_13, 83_13, 133_82, 133_40, 79_33, 114_48, 70_5, 132_53, 133_41, 132_51, 66_22, 16_24, 120_17, 133_81, 69_61, 113_79, 136_14, 87_27, 113_60, 133_74, 110_72, 110_71, 7_22, 65_56